Cofactor and Prosthetic Group Biosynthesis in an organism or community that the file does not name
Subsystem of NP_bin_27_pep (JianfengLiu1/Biohydrogen_GEMs_iMeta), a genome-scale metabolic model of an organism or community that the file does not name. It holds 49 reactions and 30 genes.
The model file names no subsystems; reactions are grouped by the subsystem or pathway that their identifiers have in BiGG, VMH, KEGG or MetaCyc, so a group may be only a fragment of its pathway.

1. 4-amino-2-methyl-5-phosphomethylpyrimidine synthetase
   5-amino-1-(5-phospho-D-ribosyl)imidazole + H2O + NAD+ -> 4-Amino-2-methyl-5-phosphomethylpyrimidine + 2 Formate + 3 H+ + NADH  (cytosol)
   Genes: NP_bin_27_GM000970

2. Phosphomethylpyrimidine kinase, EC 2.7.4.7
   4-Amino-2-methyl-5-phosphomethylpyrimidine + ATP -> 2-Methyl-4-amino-5-hydroxymethylpyrimidine diphosphate + ADP  (cytosol)
   Genes: NP_bin_27_GM000635

3. Thiamine-phosphate diphosphorylase, EC 2.5.1.3
   2-Methyl-4-amino-5-hydroxymethylpyrimidine diphosphate + 4-Methyl-5-(2-phosphoethyl)-thiazole + H+ -> Diphosphate + Thiamin monophosphate  (cytosol)
   Genes: NP_bin_27_GM000008 or NP_bin_27_GM000635

4. Thiamine-phosphate kinase, EC 2.7.4.16
   ATP + Thiamin monophosphate -> ADP + Thiamine diphosphate  (cytosol)
   Genes: NP_bin_27_GM000074 or NP_bin_27_GM000695

5. Acidphosphatase, EC 3.1.3.2
   2 H2O + Thiamine diphosphate -> H+ + 2 Phosphate + Thiamin  (cytosol)

6. Aspartate 1-decarboxylase, EC 4.1.1.11, 4.1.1.15
   L-Aspartate + H+ -> Beta-Alanine + CO2  (cytosol)
   Genes: NP_bin_27_GM002106

7. Pantothenate synthase, EC 6.3.2.1
   Beta-Alanine + ATP + (R)-Pantoate -> AMP + H+ + (R)-Pantothenate + Diphosphate  (cytosol)

8. Pantothenate kinase, EC 2.7.1.33
   ATP + (R)-Pantothenate -> D-4'-Phosphopantothenate + ADP + H+  (cytosol)
   Genes: NP_bin_27_GM000157

9. Phosphopantothenate-cysteine ligase, EC 6.3.2.5
   D-4'-Phosphopantothenate + CTP + L-Cysteine -> N-((R)-4-Phosphopantothenoyl)-L-cysteine + CMP + H+ + Diphosphate  (cytosol)
   Genes: NP_bin_27_GM000158

10. Phosphopantothenoylcysteine decarboxylase, EC 4.1.1.36
   N-((R)-4-Phosphopantothenoyl)-L-cysteine + H+ -> CO2 + Pantetheine 4'-phosphate  (cytosol)
   Genes: NP_bin_27_GM000158

11. Dihydropteroate synthase, EC 2.5.1.15
   4-Aminobenzoate + 6-hydroxymethyl-dihydropterin pyrophosphate -> Dihydropteroate + Diphosphate  (cytosol)
   Genes: NP_bin_27_GM000004

12. Dihydrofolate synthase, EC 6.3.2.12, 6.3.2.17
   ATP + Dihydropteroate + L-Glutamate -> ADP + 7,8-Dihydrofolate + H+ + Phosphate  (cytosol)

13. Dephospho-CoA kinase, EC 2.7.1.24
   ATP + Dephospho-CoA -> ADP + CoA + H+  (cytosol)
   Genes: NP_bin_27_GM000203

14. 1-deoxy-D-xylulose 5-phosphate synthase, EC 2.2.1.7
   Glyceraldehyde 3-phosphate + H+ + Pyruvate -> CO2 + 1-deoxy-D-xylulose 5-phosphate  (cytosol)

15. Thiazole phosphate synthesis
   ATP + L-Cysteine + 1-deoxy-D-xylulose 5-phosphate + L-Tyrosine -> 4-Hydroxy-benzyl alcohol + 4-Methyl-5-(2-phosphoethyl)-thiazole + L-Alanine + AMP + CO2 + H2O + H+ + Diphosphate  (cytosol)
   Genes: NP_bin_27_GM000771

16. Glutathione oxidoreductase, EC 1.8.1.7
   Oxidized glutathione + H+ + NADPH <-> 2 Reduced glutathione + NADP+  (cytosol)
   Genes: NP_bin_27_GM002081

17. GTP cyclohydrolase I, EC 3.5.4.16
   GTP + H2O -> 2-Amino-4-hydroxy-6-(erythro-1,2,3-trihydroxypropyl)dihydropteridine triphosphate + Formate + H+  (cytosol)

18. Dihydroneopterin triphosphate pyrophosphatase, EC 3.6.1.67
   2-Amino-4-hydroxy-6-(erythro-1,2,3-trihydroxypropyl)dihydropteridine triphosphate + H2O -> Dihydroneopterin monophosphate + H+ + Diphosphate  (cytosol)
   Genes: NP_bin_27_GM001590 or NP_bin_27_GM002020

19. Dihydroneopterin monophosphate dephosphorylase, EC 3.6.1.-
   Dihydroneopterin monophosphate + H2O -> Dihydroneopterin + Phosphate  (cytosol)
   Genes: NP_bin_27_GM001590 or NP_bin_27_GM002020

20. Dihydroneopterin aldolase reversible, EC 4.1.2.25
   Dihydroneopterin <-> 6-hydroxymethyl dihydropterin + Glycolaldehyde  (cytosol)

21. Hydroxyethylthiazole kinase, EC 2.7.1.50
   4-Methyl-5-(2-hydroxyethyl)-thiazole + ATP -> 4-Methyl-5-(2-phosphoethyl)-thiazole + ADP + H+  (cytosol)
   Genes: NP_bin_27_GM001639

22. Hydroxymethylpyrimidine kinase (ATP), EC 2.7.1.49
   4-Amino-5-hydroxymethyl-2-methylpyrimidine + ATP -> 4-Amino-2-methyl-5-phosphomethylpyrimidine + ADP + H+  (cytosol)
   Genes: NP_bin_27_GM000635

23. Isopentenyl-diphosphate D-isomerase, EC 5.3.3.2
   Isopentenyl diphosphate <-> Dimethylallyl diphosphate  (cytosol)

24. Dimethylallyltranstransferase, EC 2.5.1.1
   Dimethylallyl diphosphate + Isopentenyl diphosphate -> Geranyl diphosphate + Diphosphate  (cytosol)
   Genes: NP_bin_27_GM000370

25. Geranyltranstransferase, EC 2.5.1.10
   Geranyl diphosphate + Isopentenyl diphosphate -> Farnesyl diphosphate + Diphosphate  (cytosol)
   Genes: NP_bin_27_GM000370 or NP_bin_27_GM000718 or NP_bin_27_GM000719

26. Octaprenyl pyrophosphate synthase, EC 2.5.1.90
   Farnesyl diphosphate + 5 Isopentenyl diphosphate -> All-trans-Octaprenyl diphosphate + 5 Diphosphate  (cytosol)

27. 1,4-dihydroxy-2-naphthoate octaprenyltransferase
   1,4-Dihydroxy-2-naphthoate + All-trans-Octaprenyl diphosphate -> 2-Demethylmenaquinone 8 + CO2 + H+ + Diphosphate  (cytosol)

28. 3-methyl-2-oxobutanoate hydroxymethyltransferase, EC 2.1.2.11
   3-Methyl-2-oxobutanoate + H2O + 5,10-Methylenetetrahydrofolate -> 2-Dehydropantoate + 5,6,7,8-Tetrahydrofolate  (cytosol)

29. 2-dehydropantoate 2-reductase, EC 1.1.1.169
   2-Dehydropantoate + H+ + NADPH -> NADP+ + (R)-Pantoate  (cytosol)
   Genes: NP_bin_27_GM000141

30. NAD kinase, EC 2.7.1.23
   ATP + NAD+ -> ADP + H+ + NADP+  (cytosol)
   Genes: NP_bin_27_GM001871

31. NAD synthase (nh3), EC 6.3.1.5, 6.3.5.1
   ATP + Deamino-NAD+ + Ammonium -> AMP + H+ + NAD+ + Diphosphate  (cytosol)
   Genes: NP_bin_27_GM000364

32. Naphthoate synthase, EC 4.1.3.36
   O-Succinylbenzoyl-CoA -> CoA + 1,4-Dihydroxy-2-naphthoate  (cytosol)

33. PDBL_3
   Dihydroxyacetone phosphate + L-Glutamine + D-Ribulose 5-phosphate -> L-Glutamate + 3 H2O + H+ + Phosphate + Pyridoxal 5'-phosphate  (cytosol)
   Genes: NP_bin_27_GM000122

34. Glutamyl-tRNA synthetase, EC 6.1.1.17, 6.1.1.24
   ATP + L-Glutamate + TRNA (Glu) -> AMP + L-Glutamyl-tRNA(Glu) + Diphosphate  (cytosol)

35. Glutamyl-tRNA reductase, EC 1.2.1.70
   L-Glutamyl-tRNA(Glu) + H+ + NADPH -> L-Glutamate 1-semialdehyde + NADP+ + TRNA (Glu)  (cytosol)
   Genes: NP_bin_27_GM001193

36. Glutamate-1-semialdehyde aminotransferase, EC 5.4.3.8
   L-Glutamate 1-semialdehyde <-> 5-Amino-4-oxopentanoate  (cytosol)
   Genes: NP_bin_27_GM001191

37. Porphobilinogen synthase, EC 4.2.1.24
   2 5-Amino-4-oxopentanoate -> 2 H2O + H+ + Porphobilinogen  (cytosol)
   Genes: NP_bin_27_GM001192

38. Hydroxymethylbilane synthase, EC 2.5.1.61, 4.3.1.8
   H2O + 4 Porphobilinogen -> Hydroxymethylbilane + 4 Ammonium  (cytosol)
   Genes: NP_bin_27_GM001190

39. Uroporphyrinogen-III synthase, EC 4.2.1.75
   Hydroxymethylbilane -> H2O + Uroporphyrinogen III  (cytosol)

40. Uroporphyrinogen methyltransferase, EC 2.1.1.107
   2 S-Adenosyl-L-methionine + Uroporphyrinogen III -> 2 S-Adenosyl-L-homocysteine + Dihydrosirohydrochlorin + H+  (cytosol)
   Genes: NP_bin_27_GM001189

41. Sirohydrochlorin dehydrogenase (NAD), EC 1.3.1.76
   Dihydrosirohydrochlorin + NAD+ -> H+ + NADH + Sirohydrochlorin  (cytosol)
   Genes: NP_bin_27_GM001189

42. Sirohydrochlorin ferrochelatase, EC 4.99.1.4
   Fe2+ + Sirohydrochlorin -> 3 H+ + Siroheme  (cytosol)
   Genes: NP_bin_27_GM001189

43. Pyridoxal 5-phosphate synthase, EC 4.3.3.6
   Glyceraldehyde 3-phosphate + L-Glutamine + D-Ribulose 5-phosphate <-> L-Glutamate + 3 H2O + H+ + Phosphate + Pyridoxal 5'-phosphate  (cytosol)
   Genes: NP_bin_27_GM000122

44. PDBL_4
   Dihydroxyacetone phosphate + L-Glutamine + Alpha-D-Ribose 5-phosphate -> L-Glutamate + 3 H2O + H+ + Phosphate + Pyridoxal 5'-phosphate  (cytosol)
   Genes: NP_bin_27_GM000122

45. Quinolinate synthase, EC 2.5.1.72
   Dihydroxyacetone phosphate + Iminoaspartate -> 2 H2O + Phosphate + Quinolinate  (cytosol)
   Genes: NP_bin_27_GM000559

46. Nicotinate-nucleotide diphosphorylase (carboxylating), EC 2.4.2.19
   2 H+ + 5-Phospho-alpha-D-ribose 1-diphosphate + Quinolinate -> CO2 + Nicotinate D-ribonucleotide + Diphosphate  (cytosol)
   Genes: NP_bin_27_GM000238

47. Riboflavin kinase, EC 2.7.1.26
   ATP + Riboflavin C17H20N4O6 -> ADP + FMN C17H19N4O9P + H+  (cytosol)

48. Ribosylnicotinamide kinase, EC 2.7.1.22
   ATP + N Ribosylnicotinamide -> ADP + H+ + NMN  (cytosol)

49. Nicotinamide-nucleotide adenylyltransferase, EC 2.7.7.1, 2.7.7.18
   ATP + H+ + NMN -> NAD+ + Diphosphate  (cytosol)
   Genes: NP_bin_27_GM000515

Genes: NP_bin_27_GM000970, NP_bin_27_GM002106, NP_bin_27_GM000004, NP_bin_27_GM000370, NP_bin_27_GM001590, NP_bin_27_GM002020, NP_bin_27_GM000203, NP_bin_27_GM000141, NP_bin_27_GM001191, NP_bin_27_GM001193, NP_bin_27_GM000718, NP_bin_27_GM000719, NP_bin_27_GM002081, NP_bin_27_GM001639, NP_bin_27_GM001190, NP_bin_27_GM000635, NP_bin_27_GM001871, NP_bin_27_GM000364, NP_bin_27_GM000515, NP_bin_27_GM000238, NP_bin_27_GM000122, NP_bin_27_GM000157, NP_bin_27_GM001192, NP_bin_27_GM000158, NP_bin_27_GM000559, NP_bin_27_GM001189, NP_bin_27_GM000771, NP_bin_27_GM000074, NP_bin_27_GM000695, NP_bin_27_GM000008